487521.10 (emmamglass/ProbioticsAndWomensHealth): Vitamin B6 metabolism
Organism: Mycobacterium intracellulare ATCC 13950
9 reactions and 10 genes.
The model file names no subsystems; reactions are grouped by the subsystem or pathway that their identifiers have in BiGG, VMH, KEGG or MetaCyc, so a group may be only a fragment of its pathway.
The model names genes by KEGG entries, such as mit:OCO_44810. These are probably homologs, not this organism's own genes.

1. PYRIDOXINE-4-DEHYDROGENASE-RXN, EC 1.1.1.65
   Pyridoxol + NADP ⇌ Pyridoxal + NADPH + H+  (cytosol)
   Genes: mit:OCO_44810 or bur:Bcep18194_B2855 or shy:SHJG_0854 or bur:Bcep18194_B1236 or mit:OCO_38710 or mchi:AN480_17675

2. O-Phospho-4-hydroxy-L-threonine phospho-lyase (adding water), EC 4.2.3.1
   4-(Phosphonooxy)-threonine + H2O → 4-Hydroxy-L-threonine + Phosphate  (cytosol)
   Genes: mit:OCO_15740

3. NAD-dependent threonine 4-phosphate dehydrogenase, EC 1.1.1.262
   NAD + 4-(Phosphonooxy)-threonine ⇌ 2-Amino-3-oxo-4-phosphonooxybutyrate + NADH + H+  (cytosol)
   Genes: rhj:HZY79_12550

4. rxn05116
   H+ + 2-Amino-3-oxo-4-phosphonooxybutyrate → 3-Amino-2-oxopropyl phosphate + CO2  (cytosol)
   Genes: rhj:HZY79_12550

5. O-Phospho-4-hydroxy-L-threonine:2-oxoglutarate aminotransferase, EC 2.6.1.52
   4-(Phosphonooxy)-threonine + 2-Oxoglutarate ⇌ 2-Oxo-3-hydroxy-4-phosphobutanoate + L-Glutamate  (cytosol)
   Genes: mia:OCU_08880

6. 1.4.3.5 (Plastidal)
   Pyridoxine phosphate + O2 → Pyridoxal phosphate + H2O2  (cytosol)
   Genes: mchi:AN480_05610

7. 1.4.3.5 (Plastidal)
   Pyridoxamine phosphate + H2O + O2 → NH3 + Pyridoxal phosphate + H2O2  (cytosol)
   Genes: mchi:AN480_05610

8. Pyridoxine:oxygen oxidoreductase (deaminating), EC 1.1.3.12, 1.4.3.5
   O2 + Pyridoxol → H2O2 + Pyridoxal  (cytosol)
   Genes: mchi:AN480_05610

9. Pyridoxamine:oxygen oxidoreductase (deaminating), EC 1.4.3.5
   PM + H2O + O2 → NH3 + H2O2 + Pyridoxal  (cytosol)
   Genes: mchi:AN480_05610

Genes: mit:OCO_44810, bur:Bcep18194_B2855, shy:SHJG_0854, bur:Bcep18194_B1236, mit:OCO_38710, mchi:AN480_17675, mit:OCO_15740, rhj:HZY79_12550, mia:OCU_08880, mchi:AN480_05610